C5-Branched dibasic acid metabolism - Leclercia sp. LSNIH1
KEGG pathway lei00660
Organism: Leclercia sp. LSNIH1 (Prokaryotes > Bacteria > Enterobacteria > Leclercia)
Derived from the reference map by orthology, which does not show that the pathway is active here.
Class: Metabolism > Carbohydrate metabolism

Isoleucine biosynthesis, pyruvate => 2-oxobutanoate (module M00535, partly present):
(1) Pyruvate => (R)-2-Methylmalate. Reaction R07399. No gene is listed for this step.
(2) (R)-2-Methylmalate <=> 2-Methylmaleate. (R)-2-Methylmalate <=> 2-Methylmaleate + H2O (R03896, EC 4.2.1.35). Catalysed by 3-isopropylmalate/(R)-2-methylmalate dehydratase large subunit: leuC (C2U54_08640); 3-isopropylmalate/(R)-2-methylmalate dehydratase small subunit: leuD (C2U54_08635).
(3) 2-Methylmaleate <=> D-erythro-3-Methylmalate. 2-Methylmaleate + H2O <=> D-erythro-3-Methylmalate (R03898, EC 4.2.1.35). Catalysed by 3-isopropylmalate/(R)-2-methylmalate dehydratase large subunit: leuC; 3-isopropylmalate/(R)-2-methylmalate dehydratase small subunit: leuD.
(4) D-erythro-3-Methylmalate <=> 2-Oxobutanoate. 2-Oxobutanoate + CO2 + NADH + H+ <=> D-erythro-3-Methylmalate + NAD+ (R00994, EC 1.1.1.85). Catalysed by 3-isopropylmalate dehydrogenase: leuB (C2U54_08645).

Further reactions:
- Pyruvate => (S)-2-Acetolactate. (S)-2-Acetolactate + CO2 <=> 2 Pyruvate (R00226, EC 2.2.1.6). Catalysed by acetolactate synthase I/II/III large subunit: C2U54_00370, C2U54_03930, ilvB (C2U54_05015), C2U54_08665; acetolactate synthase I/III small subunit: C2U54_05020, C2U54_08670; acetolactate synthase II small subunit: C2U54_03925.
- Itaconate <=> Itaconyl-CoA. ATP + Itaconate + CoA <=> ADP + Orthophosphate + Itaconyl-CoA (R02404, EC 6.2.1.5). Catalysed by succinyl-CoA synthetase alpha subunit: C2U54_11405; succinyl-CoA synthetase beta subunit: C2U54_11400.
